# Cardiolipin Biosynthesis CL(18:4(6Z,9Z,12Z,15Z)/18:1(9Z)/20:5(5Z,8Z,11Z,14Z,17Z)/18:0) (SMP0297866)

Organism: Mus musculus
Category: Metabolite Pathway / Metabolic

## Description
Cardiolipin (CL) is an important component of the inner mitochondrial membrane where it constitutes about 20% of the total lipid composition. It is essential for the optimal function of numerous enzymes that are involved in mitochondrial energy metabolism (Wikipedia). Cardiolipin biosynthesis occurs mainly in the mitochondria, but there also exists an alternative synthesis route for CDP-diacylglycerol that takes place in the endoplasmic reticulum. This second route may supplement this pathway. All membrane-localized enzymes are coloured dark green in the image. First, dihydroxyacetone phosphate (or glycerone phosphate) from glycolysis is used by the cytosolic enzyme glycerol-3-phosphate dehydrogenase [NAD(+)] to synthesize sn-glycerol 3-phosphate. Second, the mitochondrial outer membrane enzyme glycerol-3-phosphate acyltransferase esterifies an acyl-group to the sn-1 position of sn-glycerol 3-phosphate to form 1-acyl-sn-glycerol 3-phosphate (lysophosphatidic acid or LPA). Third, the enzyme 1-acyl-sn-glycerol-3-phosphate acyltransferase converts LPA into phosphatidic acid (PA or 1,2-diacyl-sn-glycerol 3-phosphate) by esterifying an acyl-group to the sn-2 position of the glycerol backbone. PA is then transferred to the inner mitochondrial membrane to continue cardiolipin synthesis. Fourth, magnesium-dependent phosphatidate cytidylyltransferase catalyzes the conversion of PA into CDP-diacylglycerol. Fifth, CDP-diacylglycerol--glycerol-3-phosphate 3-phosphatidyltransferase synthesizes phosphatidylglycerophosphate (PGP). Sixth, phosphatidylglycerophosphatase and protein-tyrosine phosphatase dephosphorylates PGP to form phosphatidylglycerol (PG). Last, cardiolipin synthase catalyzes the synthesis of cardiolipin by transferring a phosphatidyl group from a second CDP-diacylglycerol to PG. It requires a divalent metal cation cofactor.

## Reactions among these elements
1. Dihydroxyacetone phosphate + NADH => Glycerol 3-phosphate + NAD; catalyst: Glycerol-3-phosphate dehydrogenase [NAD(+)], cytoplasmic (Gpd1)
2. Stearidonoyl-CoA + Glycerol 3-phosphate => Coenzyme A + LysoPA(18:4(6Z,9Z,12Z,15Z)/0:0); catalyst: Glycerol-3-phosphate acyltransferase (Gpam)

## Proteins
Glycerol-3-phosphate dehydrogenase [NAD(+)], cytoplasmic (Gpd1, P13707); Glycerol-3-phosphate dehydrogenase [NAD(+)], cytoplasmic (Gpd1, Q5DTS5); 1-Acyl-sn-glycerol-3-phosphate acyltransferase epsilon (Agpat5, Q9D1E8); 1-acyl-sn-glycerol-3-phosphate acyltransferase epsilon (Agpat5, Q8CGN6); Phosphatidate cytidylyltransferase 2 (Cds2, Q99L43); Phosphatidate cytidylyltransferase 2 (Cds2, Q6NSU1); CDP-diacylglycerol--glycerol-3-phosphate 3-phosphatidyltransferase, mitochondrial (Pgs1, Q8BHF7); CDP-diacylglycerol--glycerol-3-phosphate 3-phosphatidyltransferase, mitochondrial (Pgs1, Q8R4R7); Phosphatidylglycerophosphatase and protein-tyrosine phosphatase 1 (Ptpmt1, Q66GT5); Phosphatidylglycerophosphatase and protein-tyrosine phosphatase 1 (Ptpmt1, Q9D622); Glycerol-3-phosphate acyltransferase; Cardiolipin synthase

## Genes in the diagram
Gpam, Crls1

## Metabolites
Coenzyme A; Cytidine monophosphate; Cytidine triphosphate; Dihydroxyacetone phosphate; Glycerol 3-phosphate; Hydrogen Ion; LysoPA(18:4(6Z,9Z,12Z,15Z)/0:0); NAD; NADH; Oleoyl-CoA; PA(18:4(6Z,9Z,12Z,15Z)/18:1(9Z)); PG(16:0/16:0); Phosphate; Pyrophosphate; Stearidonoyl-CoA; Water

## References
PMID 3027100, PMID 3755721, PMID 3015943, PMID 1721057, PMID 16682971, PMID 16141072